One subsystem of AGORA2 Carnobacterium maltaricum DSM 20722, a genome-scale metabolic model of Carnobacterium maltaricum DSM 20722, version 2.01: 3 reactions and 4 genes.
Reactions are grouped by the subsystem they have in other AGORA2 strains.

- NAD+ + Prephenate => 3-(4-hydroxyphenyl)pyruvate + CO2 + NADH in the cytoplasm. prephenate dehydrogenase (EC 1.3.1.12), encoded by IV75_RS04370.
- 2-Oxoglutarate + L-tyrosine <=> 3-(4-hydroxyphenyl)pyruvate + L-glutamate in the cytoplasm. Tyrosine Transaminase (EC 2.6.1.1, 2.6.1.5, 2.6.1.57, 2.6.1.9), encoded by IV75_RS04625 or IV75_RS01800 or IV75_RS09280.
- NADP+ + Prephenate => 3-(4-hydroxyphenyl)pyruvate + CO2 + NADPH in the cytoplasm. PrephenateNADP+ oxidoreductase(decarboxylating) (EC 1.3.1.13), encoded by IV75_RS04370.

Subsystem: Tyrosine metabolism